211880.31 (emmamglass/PATHGENN): Ubiquinone and other terpenoid-quinone biosynthesis
Organism: Leptospira interrogans serovar Canicola
19 reactions and 37 genes.
The model file names no subsystems; reactions are grouped by the subsystem or pathway that their identifiers have in BiGG, VMH, KEGG or MetaCyc, so a group may be only a fragment of its pathway.
Gene identifiers with a prefix, such as tnp:Tnap_0551, appear to be sequence matches in KEGG and can belong to other species.

1. R08774 (rxn15783_c), EC 2.1.1.201
   S-Adenosyl-L-methionine + 2-Polyprenyl-6-methoxy-1,4-benzoquinone <-> 2-Polyprenyl-3-methyl-6-methoxy-1,4-benzoquinone + S-Adenosyl-homocysteine + H+  (cytosol)
   Genes: tnp:Tnap_0551 or chro:CXB49_10840 or npp:PP1Y_AT27497 or lis:LIL_10662 or tsu:Tresu_1685 or lil:LB_215

2. S-Adenosyl-L-Methione:Demethylmenaquinone Methyltransferase (rxn06831_c), EC 2.1.1.163
   2dmmq7 + S-Adenosyl-L-methionine <-> mql7 + S-Adenosyl-homocysteine + H+  (cytosol)
   Genes: tnp:Tnap_0551 or chro:CXB49_10840 or npp:PP1Y_AT27497 or lis:LIL_10662 or tsu:Tresu_1685 or lil:LB_215

3. S-adenosyl-L-methione:demethylmenaquinol methyltransferase (rxn16584_c), EC 2.1.1.163
   Demethylmenaquinol + S-Adenosyl-L-methionine <-> Menaquinol + S-Adenosyl-homocysteine + H+  (cytosol)
   Genes: tnp:Tnap_0551 or chro:CXB49_10840 or npp:PP1Y_AT27497 or lis:LIL_10662 or tsu:Tresu_1685 or lil:LB_215

4. R05614 (rxn32357_c), EC 2.1.1.64
   2-Octaprenyl-3-methyl-5-hydroxy-6-methoxy-1,4-benzoquinone + S-Adenosyl-L-methionine <-> Ubiquinone-8 + S-Adenosyl-homocysteine + 3 H+  (cytosol)
   Genes: trd:THERU_06435 or brm:Bmur_0382 or hcp:HCN_1199 or lkm:EFP84_11230 or lbi:LEPBI_I0584 or mkc:kam1_547 or chel:AL346_11035 or lbj:LBJ_0070 or run:DR864_11465 or palg:HFP57_00660 or cari:FNU76_07770 or lie:LIF_A0072 or wfu:AXE80_12400

5. S-Adenosyl-L-Methionine:3-(All-Trans-Octaprenyl)Benzene-1,2-Diol 2-O-Methyltransferase (rxn03395_c), EC 2.1.1.222
   2-Octaprenyl-6-hydroxyphenol + S-Adenosyl-L-methionine <-> 2-Octaprenyl-6-methoxyphenol + S-Adenosyl-homocysteine + H+  (cytosol)
   Genes: trd:THERU_06435 or brm:Bmur_0382 or hcp:HCN_1199 or lkm:EFP84_11230 or lbi:LEPBI_I0584 or mkc:kam1_547 or chel:AL346_11035 or lbj:LBJ_0070 or run:DR864_11465 or palg:HFP57_00660 or cari:FNU76_07770 or lie:LIF_A0072 or wfu:AXE80_12400

6. S-Adenosyl-L-Methionine:3-Polyprenylcatechol 1-O-Methyltransferase; (rxn33220_c), EC 2.1.1.-, 2.1.1.222
   3-Polyprenylcatechol + S-Adenosyl-L-methionine <-> 2-Polyprenyl-6-methoxyphenol + S-Adenosyl-homocysteine + H+  (cytosol)
   Genes: trd:THERU_06435 or brm:Bmur_0382 or hcp:HCN_1199 or lkm:EFP84_11230 or lbi:LEPBI_I0584 or mkc:kam1_547 or chel:AL346_11035 or lbj:LBJ_0070 or run:DR864_11465 or palg:HFP57_00660 or cari:FNU76_07770 or lie:LIF_A0072 or wfu:AXE80_12400

7. R08781 (rxn15785_c), EC 2.1.1.114, 2.1.1.64
   2-Polyprenyl-3-methyl-5-hydroxy-6-methoxy-1,4-benzoquinone + S-Adenosyl-L-methionine <-> Q + S-Adenosyl-homocysteine  (cytosol)
   Genes: trd:THERU_06435 or brm:Bmur_0382 or hcp:HCN_1199 or lkm:EFP84_11230 or lbi:LEPBI_I0584 or mkc:kam1_547 or chel:AL346_11035 or lbj:LBJ_0070 or run:DR864_11465 or palg:HFP57_00660 or cari:FNU76_07770 or lie:LIF_A0072 or wfu:AXE80_12400

8. Nadh:Menaquinone Oxidoreductase (rxn11156_c), EC 1.6.5.2
   NADH + H+ + mql7 <-> NAD + Menaquinol  (cytosol)
   Genes: pact:CA264_10595 or dat:HRM2_16600

9. peptidyl-glutamate 4-carboxylase (menaquinone-epoxidizing) (rxn16837_c), EC 4.1.1.90
   2,3-Epoxymenaquinone + Gla protein + H2O + H+ <-> Gla protein precursor + O2 + CO2 + Menaquinol  (cytosol)
   Genes: gai:IMCC3135_16340

10. Peptidyl-Glutamate 4-Carboxylase (2-Methyl-3-Phytyl-1,4-Naphthoquinone-Epoxidizing) (rxn12005_c), EC 4.1.1.90
   Vitamin K1 oxide + H2O + H+ + Gla protein <-> Phytonadiol + O2 + CO2 + Gla protein precursor  (cytosol)
   Genes: gai:IMCC3135_16340

11. rxn03397_c, EC 2.1.1.201
   2-Octaprenyl-6-methoxy-1,4-benzoquinone + S-Adenosyl-L-methionine -> 2-Octaprenyl-3-methyl-6-methoxy-1,4-benzoquinone + S-Adenosyl-homocysteine + H+  (cytosol)
   Genes: tnp:Tnap_0551 or chro:CXB49_10840 or npp:PP1Y_AT27497 or lis:LIL_10662 or tsu:Tresu_1685 or lil:LB_215

12. rxn04674 (rxn04674_c), EC 2.1.1.163
   Demethylphylloquinone + S-Adenosyl-L-methionine -> Vitamin K1 + S-Adenosyl-homocysteine + H+  (cytosol)
   Genes: tnp:Tnap_0551 or chro:CXB49_10840 or npp:PP1Y_AT27497 or lis:LIL_10662 or tsu:Tresu_1685 or lil:LB_215

13. R08588 (rxn15754_c), EC 1.21.-.-
   Dehypoxanthine futalosine -> Cyclic de-hypoxanthine futalosine + 2 H+  (cytosol)
   Genes: lil:LA_2706 or ade:Adeh_0371

14. 5-Enolpyruvoyl-6-Hydroxy-2-Succinylcyclohex-3-Ene-1-Carboxylate Pyruvate-Lyase [(1R,6R)-6-Hydroxy-2-Succinylcyclohexa-2,4-Diene-1-Carboxylate-Forming] (rxn25492_c), EC 4.2.99.20
   2-Succinyl-5-enolpyruvyl-6-hydroxy-3-cyclohexene-1-carboxylate -> SHCHC + Pyruvate  (cytosol)
   Genes: meku:HUW50_02925 or bcoh:BC6307_17615

15. Tyrosine Transaminase (rxn37937_c), EC 2.6.1.1, 2.6.1.5, 2.6.1.57
   L-Tyrosine + 2-Oxoglutarate <-> p-hydroxyphenylpyruvate + L-Glutamate  (cytosol)
   Genes: lic:LIC_11790 or lkm:EFP84_18040 or kqi:F1D05_15540 or lil:LA_1182 or pmut:DPM13_18890 or kst:KSMBR1_2855

16. 4-Hydroxybenzoyl-CoA hydrolase (rxn00965_c), EC 3.1.2.23
   4-Hydroxybenzoyl-CoA + H2O -> CoA + H+ + 4-Hydroxybenzoate  (cytosol)
   Genes: lil:LA_3529

17. All-Trans-Octaprenyl-Diphosphate:4-Hydroxybenzoate 3-Octaprenyltransferase (rxn03893_c), EC 2.5.1.-, 2.5.1.39
   Farnesylfarnesylgeraniol + 4-Hydroxybenzoate -> 3-Octaprenyl-4-hydroxybenzoate + PPi + H+  (cytosol)
   Genes: rau:MC5_02555 or lil:LA_2332

18. Polyisopentenylpyrolinate:4-hydroxybenzoate nonaprenyltransferase (rxn11643_c), EC 2.5.1.-, 2.5.1.39
   Polyprenyl diphosphate + 4-Hydroxybenzoate <-> 4-Hydroxy-3-polyprenylbenzoate + PPi + H+  (cytosol)
   Genes: rau:MC5_02555 or lil:LA_2332

19. 4-hydroxy-3-polyprenylbenzoate carboxy-lyase (rxn33766_c), EC 4.1.1.-
   2-Polyprenylphenol + CO2 <-> H+ + 4-Hydroxy-3-polyprenylbenzoate  (cytosol)
   Genes: lil:LA_2335 or din:Selin_2041

Genes: tnp:Tnap_0551, chro:CXB49_10840, npp:PP1Y_AT27497, lis:LIL_10662, tsu:Tresu_1685, lil:LB_215, trd:THERU_06435, brm:Bmur_0382, hcp:HCN_1199, lkm:EFP84_11230, lbi:LEPBI_I0584, mkc:kam1_547, chel:AL346_11035, lbj:LBJ_0070, run:DR864_11465, palg:HFP57_00660, cari:FNU76_07770, lie:LIF_A0072, wfu:AXE80_12400, lil:LA_2706, ade:Adeh_0371, meku:HUW50_02925, bcoh:BC6307_17615, lic:LIC_11790, lkm:EFP84_18040, kqi:F1D05_15540, lil:LA_1182, pmut:DPM13_18890, kst:KSMBR1_2855, pact:CA264_10595, dat:HRM2_16600, gai:IMCC3135_16340, rau:MC5_02555, lil:LA_2332, lil:LA_3529, lil:LA_2335, din:Selin_2041